KBase model GCF_000298115.2: Pyrimidine metabolism
Organism: Lentilactobacillus buchneri subsp. silagei CD034
46 reactions and 33 genes.
The model file names no subsystems; reactions are grouped by the subsystem or pathway that their identifiers have in BiGG, VMH, KEGG or MetaCyc, so a group may be only a fragment of its pathway.

1. ATP:CMP phosphotransferase, EC 2.7.4.14, 2.7.4.25
   ATP + CMP + H+ <=> ADP + CDP  (cytosol)
   Genes: LBUCD034_RS05735

2. 2'-Deoxycytidine diphosphate:oxidized-thioredoxin 2'-oxidoreductase, EC 1.17.4.1
   CDP + trdrd => H2O + dCDP + trdox  (cytosol)
   Genes: LBUCD034_RS07365 and LBUCD034_RS07370 and LBUCD034_RS10920

3. ATP:dCMP phosphotransferase, EC 2.7.4.14, 2.7.4.25
   ATP + H+ + dCMP <=> ADP + dCDP  (cytosol)
   Genes: LBUCD034_RS05735

4. dCTP:cytidine 5'-phosphotransferase, EC 2.7.1.48
   dCTP + Cytidine <=> CMP + H+ + dCDP  (cytosol)
   Genes: LBUCD034_RS06390

5. dCTP:uridine 5'-phosphotransferase, EC 2.7.1.48
   Uridine + dCTP <=> H+ + UMP + dCDP  (cytosol)
   Genes: LBUCD034_RS06390

6. dATP:uridine 5'-phosphotransferase, EC 2.7.1.48
   dATP + Uridine <=> H+ + UMP + dADP  (cytosol)
   Genes: LBUCD034_RS06390

7. dTTP:uridine 5'-phosphotransferase, EC 2.7.1.48
   Uridine + TTP <=> H+ + UMP + dTDP  (cytosol)
   Genes: LBUCD034_RS06390

8. UTP:uridine 5'-phosphotransferase, EC 2.7.1.48
   UTP + Uridine <=> UDP + H+ + UMP  (cytosol)
   Genes: LBUCD034_RS06390

9. dGTP:uridine 5'-phosphotransferase, EC 2.7.1.48
   dGTP + Uridine <=> H+ + UMP + dGDP  (cytosol)
   Genes: LBUCD034_RS06390

10. GTP:uridine 5'-phosphotransferase, EC 2.7.1.48
   GTP + Uridine <=> GDP + H+ + UMP  (cytosol)
   Genes: LBUCD034_RS06390

11. ATP:uridine 5'-phosphotransferase, EC 2.7.1.48
   ATP + Uridine <=> ADP + H+ + UMP  (cytosol)
   Genes: LBUCD034_RS06390

12. dUTP:uridine 5'-phosphotransferase, EC 2.7.1.48
   Uridine + dUTP <=> H+ + UMP + dUDP  (cytosol)
   Genes: LBUCD034_RS06390

13. ITP:uridine 5'-phosphotransferase, EC 2.7.1.48
   ITP + Uridine <=> H+ + IDP + UMP  (cytosol)
   Genes: LBUCD034_RS06390

14. ITP:cytidine 5'-phosphotransferase, EC 2.7.1.48
   ITP + Cytidine <=> CMP + H+ + IDP  (cytosol)
   Genes: LBUCD034_RS05735

15. ATP:UMP phosphotransferase, EC 2.7.4.14, 2.7.4.22, 2.7.4.4
   ATP + H+ + UMP => ADP + UDP  (cytosol)

16. dUTP:cytidine 5'-phosphotransferase, EC 2.7.1.48
   dUTP + Cytidine <=> CMP + H+ + dUDP  (cytosol)
   Genes: LBUCD034_RS06390

17. dGTP:cytidine 5'-phosphotransferase, EC 2.7.1.48
   dGTP + Cytidine <=> CMP + H+ + dGDP  (cytosol)
   Genes: LBUCD034_RS06390

18. dTTP:cytidine 5'-phosphotransferase, EC 2.7.1.48
   TTP + Cytidine <=> CMP + H+ + dTDP  (cytosol)
   Genes: LBUCD034_RS06390

19. ATP:dTMP phosphotransferase, EC 2.7.4.12, 2.7.4.13, 2.7.4.9
   ATP + H+ + dTMP <=> ADP + dTDP  (cytosol)
   Genes: LBUCD034_RS07325

20. dATP:cytidine 5'-phosphotransferase, EC 2.7.1.48
   dATP + Cytidine <=> CMP + H+ + dADP  (cytosol)
   Genes: LBUCD034_RS06390

21. NADPH:oxidized-thioredoxin oxidoreductase, EC 1.6.4.5, 1.8.1.9
   NADPH + H+ + trdox <=> NADP + trdrd  (cytosol)
   Genes: LBUCD034_RS02495 and LBUCD034_RS07125

22. 2'-Deoxyuridine 5'-diphosphate:oxidized-thioredoxin 2'-oxidoreductase, EC 1.17.4.1
   UDP + trdrd => H2O + dUDP + trdox  (cytosol)
   Genes: LBUCD034_RS07365 and LBUCD034_RS07370 and LBUCD034_RS10920

23. dCMP aminohydrolase, EC 3.5.4.12
   H2O + H+ + dCMP => NH3 + dUMP  (cytosol)
   Genes: LBUCD034_RS03845

24. ATP:deoxyuridine 5'-phosphotransferase, EC 2.7.1.21
   ATP + Deoxyuridine <=> ADP + H+ + dUMP  (cytosol)
   Genes: LBUCD034_RS04800

25. 5,10-Methylenetetrahydrofolate:dUMP C-methyltransferase, EC 2.1.1.45
   5-10-Methylenetetrahydrofolate + dUMP => dTMP + Dihydrofolate  (cytosol)
   Genes: LBUCD034_RS05775

26. ATP:thymidine 5'-phosphotransferase, EC 2.7.1.21
   ATP + Thymidine <=> ADP + H+ + dTMP  (cytosol)
   Genes: LBUCD034_RS04800

27. Orotidine-5'-phosphate:diphosphate phospho-alpha-D-ribosyl-transferase, EC 2.4.2.10
   PRPP + Orotate => PPi + H+ + Orotidylic acid  (cytosol)
   Genes: LBUCD034_RS02000

28. orotidine-5'-phosphate carboxy-lyase (UMP-forming), EC 4.1.1.23
   H+ + Orotidylic acid => CO2 + UMP  (cytosol)
   Genes: LBUCD034_RS01995

29. (S)-Dihydroorotate amidohydrolase, EC 3.5.2.3
   H2O + S-Dihydroorotate <=> H+ + N-Carbamoyl-L-aspartate  (cytosol)
   Genes: LBUCD034_RS01475

30. GTP:cytidine 5'-phosphotransferase, EC 2.7.1.-, 2.7.1.48
   GTP + Cytidine <=> GDP + CMP + H+  (cytosol)
   Genes: LBUCD034_RS06390

31. 2',3'-Cyclic CMP 3'-nucleotidohydrolase, EC 3.1.4.16
   H2O + 2',3'-Cyclic CMP => H+ + 3'-CMP  (cytosol)
   Genes: LBUCD034_RS02460

32. 2',3'-Cyclic UMP 3'-nucleotidohydrolase, EC 3.1.4.16
   H2O + 2',3'-Cyclic UMP => H+ + 3'-UMP  (cytosol)
   Genes: LBUCD034_RS02460

33. UTP:L-glutamine amido-ligase (ADP-forming), EC 6.3.4.2
   H2O + ATP + L-Glutamine + UTP => ADP + Phosphate + L-Glutamate + CTP + 2 H+  (cytosol)
   Genes: LBUCD034_RS08030

34. UTP:ammonia ligase(ADP-forming), EC 6.3.4.2
   ATP + NH3 + UTP <=> ADP + Phosphate + CTP + 2 H+  (cytosol)
   Genes: LBUCD034_RS08030

35. 5-Methylcytosine aminohydrolase, EC 3.5.4.1
   H2O + H+ + 5-Methylcytosine => NH3 + Thymine  (cytosol)
   Genes: LBUCD034_RS10330 and LBUCD034_RS00490

36. hydrogen-carbonate:L-glutamine amido-ligase (ADP-forming, carbamate-phosphorylating), EC 6.3.5.5
   H2O + 2 ATP + L-Glutamine + H2CO3 => 2 ADP + Phosphate + L-Glutamate + 2 H+ + Carbamoylphosphate  (cytosol)
   Genes: LBUCD034_RS01460 and LBUCD034_RS01465 and LBUCD034_RS05960 and LBUCD034_RS05965

37. Carbamoyl-phosphate:L-aspartate carbamoyltransferase, EC 2.1.3.2
   L-Aspartate + Carbamoylphosphate => Phosphate + H+ + N-Carbamoyl-L-aspartate  (cytosol)
   Genes: LBUCD034_RS01470

38. ATP:cytidine 5'-phosphotransferase, EC 2.7.1.-, 2.7.1.213, 2.7.1.48
   ATP + Cytidine <=> ADP + CMP + H+  (cytosol)
   Genes: LBUCD034_RS06390

39. UTP:cytidine 5'-phosphotransferase, EC 2.7.1.48
   UTP + Cytidine <=> UDP + CMP + H+  (cytosol)
   Genes: LBUCD034_RS06390

40. Uridine:phosphate alpha-D-ribosyltransferase, EC 2.4.2.2, 2.4.2.3
   Phosphate + Uridine <=> Uracil + Ribose 1-phosphate  (cytosol)
   Genes: LBUCD034_RS08490

41. uracil hydro-lyase (adding D-ribose 5-phosphate;pseudouridine-5'-phosphate-forming), EC 3.2.-.-, 4.2.1.70
   Uracil + ribose-5-phosphate => H2O + Pseudouridine 5'-phosphate  (cytosol)
   Genes: (LBUCD034_RS05465 and LBUCD034_RS08605) or (LBUCD034_RS10805 and LBUCD034_RS05705 and LBUCD034_RS05950)

42. UMP:diphosphate phospho-alpha-D-ribosyltransferase, EC 2.4.2.9
   Uracil + PRPP => PPi + H+ + UMP  (cytosol)
   Genes: LBUCD034_RS04825 and LBUCD034_RS05955

43. deoxyuridine:orthophosphate 2-deoxy-D-ribosyltransferase, EC 2.4.2.1, 2.4.2.23, 2.4.2.3
   Phosphate + Deoxyuridine <=> Uracil + deoxyribose-1-phosphate  (cytosol)
   Genes: LBUCD034_RS08500 or LBUCD034_RS08490

44. Cytidine:orthophosphate alpha-D-ribosyltransferase, EC 2.4.2.2
   Phosphate + Cytidine <=> Cytosine + Ribose 1-phosphate  (cytosol)
   Genes: LBUCD034_RS08490

45. Cytosine aminohydrolase, EC 3.5.4.1
   H2O + H+ + Cytosine => NH3 + Uracil  (cytosol)
   Genes: LBUCD034_RS10330 and LBUCD034_RS00490

46. dUTP nucleotidohydrolase, EC 3.6.1.19, 3.6.1.23
   H2O + dUTP => PPi + 2 H+ + dUMP  (cytosol)
   Genes: LBUCD034_RS07480

Genes: LBUCD034_RS05735, LBUCD034_RS06390, LBUCD034_RS01995, LBUCD034_RS10330, LBUCD034_RS00490, LBUCD034_RS03845, LBUCD034_RS02000, LBUCD034_RS01475, LBUCD034_RS02460, LBUCD034_RS04800, LBUCD034_RS05465, LBUCD034_RS08605, LBUCD034_RS10805, LBUCD034_RS05705, LBUCD034_RS05950, LBUCD034_RS04825, LBUCD034_RS05955, LBUCD034_RS08030, LBUCD034_RS01470, LBUCD034_RS01460, LBUCD034_RS01465, LBUCD034_RS05960, LBUCD034_RS05965, LBUCD034_RS08490, LBUCD034_RS07365, LBUCD034_RS07370, LBUCD034_RS10920, LBUCD034_RS08500, LBUCD034_RS07480, LBUCD034_RS07325, LBUCD034_RS02495, LBUCD034_RS07125, LBUCD034_RS05775